Exchange/demand reaction in Acinetobacter lwoffii WJ10621
Subsystem of AGORA2 Acinetobacter lwoffii WJ10621, a genome-scale metabolic model of Acinetobacter lwoffii WJ10621, version 2.01. It holds 151 reactions and 98 genes.

- ATP + H2O -> ADP + H+ + phosphate in the cytosol. Demand for ATP, Cytosolic, no gene assigned. MetaNetX MNXR892.
- -> DNA replication in the cytosol. DNA replication, encoded by g.23426.CDS.1934 and unknown gene and g.23426.CDS.1732 and unknown genes and g.23426.CDS.2776 and g.23426.CDS.739 and g.23426.CDS.285 and unknown gene and g.23426.CDS.280 and g.23426.CDS.2949 and g.23426.CDS.3024 and unknown genes and g.23426.CDS.1839 and g.23426.CDS.2019 and unknown genes and g.23426.CDS.1852 and g.23426.CDS.1901 and g.23426.CDS.1183 and g.23426.CDS.2278.
- -> Protein biosynthesis in the cytosol. Protein biosynthesis, encoded by unknown gene and g.23426.CDS.1340 and g.23426.CDS.2120 and g.23426.CDS.2876 and g.23426.CDS.2302 and g.23426.CDS.2566 and (g.23426.CDS.729 or g.23426.CDS.2340) and unknown gene and g.23426.CDS.2216 and g.23426.CDS.2191 and g.23426.CDS.2035 and g.23426.CDS.1099 and g.23426.CDS.2416 and g.23426.CDS.1662 and g.23426.CDS.1123 and g.23426.CDS.2826 and g.23426.CDS.2766 and g.23426.CDS.1749 and g.23426.CDS.2863 and g.23426.CDS.2462 and g.23426.CDS.1868 and g.23426.CDS.1009 and g.23426.CDS.1735 and g.23426.CDS.1109 and g.23426.CDS.1962 and g.23426.CDS.1925 and g.23426.CDS.2626 and g.23426.CDS.2306 and g.23426.CDS.1351 and g.23426.CDS.2096 and g.23426.CDS.2646 and g.23426.CDS.1679 and g.23426.CDS.2655 and g.23426.CDS.2999 and g.23426.CDS.1932 and g.23426.CDS.2631 and g.23426.CDS.2610 and g.23426.CDS.2495 and g.23426.CDS.2515 and g.23426.CDS.960 and g.23426.CDS.2347 and g.23426.CDS.2250 and g.23426.CDS.1775 and g.23426.CDS.3017 and g.23426.CDS.1624 and g.23426.CDS.2650 and g.23426.CDS.2531 and unknown gene and g.23426.CDS.2063 and (g.23426.CDS.517 or g.23426.CDS.1025) and g.23426.CDS.97 and g.23426.CDS.978 and g.23426.CDS.2624 and g.23426.CDS.1148 and g.23426.CDS.2006 and g.23426.CDS.2721 and g.23426.CDS.2262 and g.23426.CDS.2403 and g.23426.CDS.2484 and g.23426.CDS.1339 and unknown gene and g.23426.CDS.1886 and g.23426.CDS.2454 and g.23426.CDS.943 and g.23426.CDS.1985 and g.23426.CDS.1177 and unknown gene and g.23426.CDS.2229 and g.23426.CDS.2651 and g.23426.CDS.2129 and g.23426.CDS.1119 and g.23426.CDS.1826 and g.23426.CDS.1937 and g.23426.CDS.2420 and g.23426.CDS.1711 and g.23426.CDS.1023 and g.23426.CDS.1942.
- -> RNA transcription in the cytosol. RNA transcription, encoded by g.23426.CDS.2830 and g.23426.CDS.601 and g.23426.CDS.1918 and unknown gene and g.23426.CDS.1992 and g.23426.CDS.1578 and g.23426.CDS.2156 and g.23426.CDS.2708 and g.23426.CDS.1603 and unknown gene and g.23426.CDS.1504 and unknown gene and g.23426.CDS.307.
Boundary reactions, cytosol, leaves the system: 4-Hydroxy-benzyl alcohol; 5-deoxyribose; 5-Methylthio-D-ribose; S-Adenosyl-4-methylthio-2-oxobutanoate; Sodium; Biotin; 5-Deoxyadenosine; L-homocysteine; KDO(2)-lipid IV(A) with laurate; [ThiS protein].
Boundary reactions, cytosol, both ways: 4,5-dihydroxy-2,3-pentanedione; Produced biomass; Sulfur; Thiocarboxy-[ThiS protein].
Boundary reactions, extracellular space, both ways: meso-2,6-Diaminoheptanedioate; 2-Demethylmenaquinone 8; 2-Hydroxyphenylacetate; 3-methyl-2-oxopentanoate; 4-Aminobenzoate; 4-hydroxyphenylacetate; L-cysteate(1-); Acetate; Acetoacetate; Acetaldehyde; N-acetyl-D-glucosamine; Adenine; D-alanine; L-alanine; L-alanyl-L-aspartate; L-alanyl-L-glutamine; L-alanyl-L-glutamate; L-alanylglycine; L-alanyl-L-histidine; L-alanyl-L-leucine; L-alanyl-L-threonine; Arbutin; L-arginine; L-asparagine; L-aspartate; (R)-3-hydroxybutyrate; Butyrate; butanesulfonate; calcium(2+); Cadmium; L-cysteinylglycine; Choline; Citrate; Chloride; Carbon dioxide; Co2+; cytosine; Cu2+; L-cysteine; Ethanolamine; ethanesulfonate; Ethanol; Fe2+; Fe3+; D-Fructose; galactitol; D-Glucosamine; D-glucose; L-glutamate; Glycine; Glycyl-L-asparagine; Glycyl-L-aspartate; Gly-Cys; Glycyl-L-glutamine; Glycyl-L-glutamate; Glycylleucine; Glycyl-L-methionine; Glycylphenylalanine; Glycylproline; Glycyl-L-tyrosine; Reduced glutathione; Guanine; proton; Water; Hydrogen sulfide; hexanesulfonate; Hg2+; L-histidine; Hypoxanthine; L-isoleucine; Isethionic acid; potassium; D-lactate; L-lactate; L-leucine; L-lysine; Maltose; D-Mannose; methanol; D-Methionine; L-methionine; L-methionyl-L-alanine; L-Methionine Sulfoxide; magnesium; Mn2+; D-Mannitol; 3-(n-Morpholino)Propanesulfonic Acid; Menaquinone 7; Menaquinone 8; methanesulfonate; Sodium; Nicotinate; Ammonium; Nitrite; Nitrate; O2; octadecanoate (n-C18:0); oxalate(2-); Lead; L-phenylalanine; Protoheme; hydrogenphosphate; Pimelate; (R)-Pantothenate; Propionate; Diphosphate; L-proline; Pyridoxamine; Pyridoxal; Pyridoxine; Ubiquinone-8; R406; R788 (Fostamatinib); Salicin; D-glucitol; D-serine; L-serine; Siroheme; sulfate; Spermidine; Succinate; Sucrose; sulfoacetate; Taurine; Trehalose; L-tryptophan; thiosulfate(2-); tetradecanoate (n-C14:0); L-tyrosine; uracil; L-valine; Xanthine; Zinc.